One subsystem of Lucifera_butyrica_MS2 (morganerobert/Lucifera-Butyrica-GEM), a genome-scale metabolic model of an organism or community that the file does not name: 7 reactions and 2 genes.
The model file names no subsystems; reactions are grouped by the subsystem or pathway that their identifiers have in BiGG, VMH, KEGG or MetaCyc, so a group may be only a fragment of its pathway.

reaction | equation | compartment | EC | gene rule | PMID
glycerone phosphate:iminosuccinate alkyltransferase (cyclizing) | Glycerone-phosphate + Iminoaspartate → 2 H2O + Phosphate + Quinolinate | cytosol | 2.5.1.72 | LUCIF_RS09685 | -
Nicotinate-nucleotide:pyrophosphate phosphoribosyltransferase (carboxylating) | H+ + PRPP + Quinolinate → CO2 + PPi + Nicotinate ribonucleotide | cytosol | 2.4.2.19 | LUCIF_RS09695 | -
Nicotinamide-D-ribonucleotide amidohydrolase | Nicotinate ribonucleotide + NH3 → H2O + Nicotinamide ribonucleotide | cytosol | 3.5.1.42 | - | -
nicotinamide-D-ribonucleotide:diphosphate phospho-alpha-D-ribosyltransferase | PPi + Nicotinamide ribonucleotide → PRPP + Nicotinamide | cytosol | 2.4.2.12 | - | -
nicotinic acid mononucleotide pyrophosphorylase | Niacin + H2O + ATP + PRPP → ADP + Phosphate + PPi + H+ + Nicotinate ribonucleotide | cytosol | 6.3.4.21, 2.4.2.11 | - | -
Nicotinamide D-ribonucleotide phosphoribohydrolase | Nicotinamide + H+ + ribose-5-phosphate → Nicotinamide ribonucleotide + H2O | cytosol | 3.2.2.14, 3.2.2.6 | - | -
ATP:nicotinamide-nucleotide adenylyltransferase | ATP + Nicotinamide ribonucleotide → NAD + PPi | cytosol | 2.7.7.1, 2.7.7.18 | - | -

Genes: LUCIF_RS09685, LUCIF_RS09695

Subsystem: Nicotinate and nicotinamide metabolism